# Flagellar assembly - Stutzerimonas stutzeri RCH2
KEGG pathway psh02040
Organism: Stutzerimonas stutzeri RCH2 (Prokaryotes > Bacteria > other Gammaproteobacteria > Stutzerimonas)
Projected from a reference pathway through KEGG orthologs, so not all of it need apply to this organism.
Class: Cellular Processes > Cell motility

[Genes]
Psest_1718: flagellar hook-basal body complex protein FliE [K02408]
Psest_4173: flagellar hook-basal body complex protein FliE [K02408]
Psest_1719: flagellar basal-body M-ring protein/flagellar hook-basal body protein FliF [K02409]
Psest_4172: flagellar basal-body M-ring protein/flagellar hook-basal body protein FliF [K02409]
Psest_1720: flagellar motor switch protein FliG [K02410]
Psest_4171: flagellar motor switch protein [K02410]
Psest_1721: flagellar biosynthesis/type III secretory pathway protein [K02411]
Psest_4170: flagellar biosynthesis/type III secretory pathway protein [K02411]
Psest_1722: flagellar protein export ATPase FliI [K02412; EC 7.4.2.8]
Psest_4169: ATPase FliI/YscN family [K02412; EC 7.4.2.8]
Psest_1723: flagellar export protein FliJ [K02413]
Psest_1727: flagellar hook-length control protein [K02414]
Psest_4162: flagellar hook-length control protein [K02414]
Psest_0167: flagellar basal body-associated protein [K02415]
Psest_1728: flagellar basal body-associated protein [K02415]
Psest_4161: flagellar basal body-associated protein [K02415]
Psest_1729: flagellar motor switch protein FliM [K02416]
Psest_4175: flagellar motor switch/type III secretory pathway protein [K02416]
Psest_1730: flagellar motor switch protein FliN [K02417]
Psest_4176: flagellar motor switch protein FliN [K02417]
Psest_1731: flagellar biosynthetic protein FliO [K02418]
Psest_1732: flagellar biosynthetic protein FliP [K02419]
Psest_4177: flagellar biosynthetic protein FliP [K02419]
Psest_1733: flagellar biosynthetic protein FliQ [K02420]
Psest_4179: flagellar biosynthesis pathway, component FliQ [K02420]
Psest_1734: flagellar biosynthetic protein FliR [K02421]
Psest_4180: flagellar biosynthesis pathway, component FliR [K02421]
Psest_1737: flagellar biosynthesis protein FlhA [K02400]
Psest_4182: flagellar biosynthesis pathway, component FlhA [K02400]
Psest_1735: flagellar biosynthetic protein FlhB [K02401]
Psest_4181: flagellar biosynthesis pathway, component FlhB [K02401]
Psest_2971: flagella basal body P-ring formation protein FlgA [K02386]
Psest_4154: flagella basal body P-ring formation protein FlgA [K02386]
Psest_2968: flagellar basal-body rod protein FlgB [K02387]
Psest_4153: flagellar basal-body rod protein FlgB [K02387]
Psest_2967: flagellar basal-body rod protein FlgC [K02388]
Psest_4152: flagellar basal-body rod protein FlgC [K02388]
Psest_2966: flagellar hook capping protein [K02389]
Psest_4151: flagellar hook capping protein [K02389]
Psest_2965: flagellar hook-basal body protein [K02390]
Psest_4150: flagellar hook-basal body protein [K02390]
Psest_2964: flagellar basal-body rod protein FlgF [K02391]
Psest_4149: flagellar hook-basal body protein [K02391]
Psest_2963: flagellar basal-body rod protein FlgG [K02392]
Psest_4148: flagellar basal-body rod protein FlgG [K02392]
Psest_2962: flagellar basal body L-ring protein [K02393]
Psest_4147: flagellar basal body L-ring protein [K02393]
Psest_2961: flagellar basal-body P-ring protein [K02394]
Psest_4146: flagellar basal-body P-ring protein [K02394]
Psest_2960: flagellar rod assembly protein/muramidase FlgJ [K02395]
Psest_2959: flagellar hook-associated protein FlgK [K02396]
Psest_4144: flagellar hook-associated protein FlgK [K02396]
Psest_2958: flagellar hook-associated protein 3 [K02397]
Psest_4143: flagellar hook-associated protein 3 [K02397]
Psest_3122: outer membrane protein/peptidoglycan-associated (lipo)protein [K21218]
Psest_2507: flagellin/flagellar hook associated protein [K02406]
Psest_4155: flagellin/flagellar hook associated protein [K02406]
Psest_2505: flagellar capping protein [K02407]
Psest_4165: flagellar capping protein [K02407]
Psest_2504: flagellar biosynthetic protein FliS [K02422]
Psest_4164: flagellar biosynthetic protein FliS [K02422]
Psest_1764: hypothetical protein [K02423]
Psest_2503: hypothetical protein [K02423]
Psest_0496: flagellar motor stator protein MotA [K02556]
Psest_1745: flagellar motor component [K02556]
Psest_1795: flagellar motor component [K02556]
Psest_4159: flagellar motor stator protein MotA [K02556]
Psest_0497: flagellar motor protein [K02557]
Psest_1746: flagellar motor protein [K02557]
Psest_1794: flagellar motor protein [K02557]
Psest_4158: flagellar motor protein [K02557]
Psest_2972: flagellar biosynthesis anti-sigma factor FlgM [K02398]
Psest_4167: flagellar biosynthesis anti-sigma factor FlgM [K02398]
Psest_2973: flagellar biosynthesis/type III secretory pathway chaperone [K02399]
Psest_4166: flagellar biosynthesis/type III secretory pathway chaperone [K02399]
Psest_3682: RNA polymerase, sigma 70 subunit, RpoD [K03086]
Psest_1765: response regulator with CheY-like receiver, AAA-type ATPase, and DNA-binding domains [K10941]
Psest_3313: RNA polymerase, sigma 54 subunit, RpoN/SigL [K03092]
Psest_1767: response regulator with CheY-like receiver, AAA-type ATPase, and DNA-binding domains [K10943]
Psest_4174: response regulator with CheY-like receiver, AAA-type ATPase, and DNA-binding domains [K10943]
Psest_1740: RNA polymerase, sigma 28 subunit, SigD/FliA/WhiG [K02405]
Psest_4160: RNA polymerase, sigma 28 subunit, SigD/FliA/WhiG [K02405]
